Nitrogen cycle - Pseudanabaena sp. ABRG5-3
KEGG pathway pser01310
Organism: Pseudanabaena sp. ABRG5-3 (Prokaryotes > Bacteria > Cyanobacteriota > Pseudanabaena)
Genes are placed on KEGG's reference pathway by orthology. The organism may not use every step.
Class: Pathway map

This map is essentially the same as map00910 Nitrogen metabolism, but an emphasis here is how chemical compounds are transformed as a biogeochemical cycle and how different microorganisms are involved in specific transformation processes represented by KEGG module M numbers. They include: nitrogen fixation of converting atmospheric nitrogen to ammonia by diazotrophs, such as Rhizobium and Klebsiella, nitrification or oxidation of ammonia to nitrite and nitrate by denitrifying bacteria, such as Nitrosospira, denitrification or reduction of nitrate ultimately to molecular nitrogen by denitrifying bacteria, such as Pseudomonas, dissimilatory nitrate reduction from nitrate to ammonia by many bacteria including Enterobacteria, and annamox or anaerobic ammonium oxidation for conversion of nitrite and ammonium ion directly to molecular nitrogen by certain Planctomycetota. In the nitrogen cycle, eukaryotes are involved only in the energy-consuming assimilatory nitrate reduction. More details of organism groups responsible for each transformation step can be viewed from Taxonomy mapping.

## Assimilatory nitrate reduction, nitrate => ammonia (module M00531, complete in this genome)
1) Nitrate => Nitrite. Nitrite + H2O + 2 Oxidized ferredoxin <=> Nitrate + 2 Reduced ferredoxin (R00791, EC 1.7.7.2). Catalysed by ferredoxin-nitrate reductase: narB (ABRG53_1563).
2) Nitrite => Ammonia. Ammonia + 2 H2O + 6 Oxidized ferredoxin <=> Nitrite + 6 Reduced ferredoxin + 6 H+ (R00790, EC 1.7.7.1). Catalysed by ferredoxin-nitrite reductase: cobG (ABRG53_1414), nirA (ABRG53_1568).

## Further reactions
  Nitrogen => Ammonia. 16 ATP + Nitrogen + 8 Reduced ferredoxin + 8 H+ + 16 H2O <=> 16 Orthophosphate + 16 ADP + 8 Oxidized ferredoxin + 2 Ammonia + Hydrogen (R05185, EC 1.18.6.1). Catalysed by nitrogenase molybdenum-iron protein alpha chain: nifD (ABRG53_d044); nitrogenase iron protein NifH: nifH (ABRG53_d043); nitrogenase molybdenum-iron protein beta chain: nifK (ABRG53_d045).

## Modules complete in this genome
  Assimilatory nitrate reduction, nitrate => ammonia (M00531)
  Nitrogen fixation, nitrogen => ammonia (M00175)
